One subsystem of Mada85 (Talon-Jost/SynCom), a genome-scale metabolic model of an organism or community that the file does not name: 21 reactions and 5 genes.

- NAD + Ethanol <-> H+ + NADH + Acetaldehyde in the cytosol. Ethanol:NAD+ oxidoreductase (EC 1.1.1.1), encoded by gnl_DSMZ_unitig_0_quiver_consensus_2972140_2971001.
- NAD + Glycerol <-> H+ + NADH + D-Glyceraldehyde in the cytosol. Glycerol:NAD+ oxidoreductase (EC 1.1.1.21, 1.1.1.139), encoded by gnl_DSMZ_unitig_0_quiver_consensus_2972140_2971001 or gnl_DSMZ_unitig_0_quiver_consensus_3103275_3102448 or gnl_DSMZ_unitig_0_quiver_consensus_3231170_3232030.
- 2-Oxoglutarate + L-Leucine <-> L-Glutamate + 4MOP in the cytosol. L-Leucine:2-oxoglutarate aminotransferase (EC 2.6.1.42), encoded by gnl_DSMZ_unitig_0_quiver_consensus_943198_944280.
- 2-Oxoglutarate + L-Valine <-> L-Glutamate + 3-Methyl-2-oxobutanoate in the cytosol. L-Valine:2-oxoglutarate aminotransferase (EC 2.6.1.42), encoded by gnl_DSMZ_unitig_0_quiver_consensus_943198_944280.
- 2-Oxoglutarate + L-Isoleucine <-> L-Glutamate + 3MOP in the cytosol. L-Isoleucine:2-oxoglutarate aminotransferase (EC 2.6.1.42), encoded by gnl_DSMZ_unitig_0_quiver_consensus_943198_944280.
- H+ + 3MOP -> CO2 + 2-Methylbutanal in the cytosol. (3S)-3-Methyl-2-oxopentanoate carboxy-lyase (EC 4.1.1.72), no gene assigned.
- NAD + Retinol <-> H+ + NADH + Retinal in the cytosol. Retinol:NAD+ oxidoreductase (EC 1.1.1.1), encoded by gnl_DSMZ_unitig_0_quiver_consensus_2972140_2971001.
- H+ + NADH + Propanal <-> NAD + Optal in the cytosol. Propane-1,3-diol:NAD+ 1-oxidoreductase (EC 1.1.1.202), encoded by gnl_DSMZ_unitig_0_quiver_consensus_2963913_2965154 or gnl_DSMZ_unitig_0_quiver_consensus_2972140_2971001.
- NAD + 2-phenylethanol <-> H+ + NADH + alpha-Tolualdehyde in the cytosol. Phenylethylalcohol:NAD+ oxidoreductase (EC 1.1.1.1), encoded by gnl_DSMZ_unitig_0_quiver_consensus_2972140_2971001.
- NAD + Tyrosol <-> H+ + NADH + 4-Hydroxyphenylacetaldehyde in the cytosol. 4-Hydroxyphenylethanol:NAD+ oxidoreductase (EC 1.1.1.1), encoded by gnl_DSMZ_unitig_0_quiver_consensus_2972140_2971001.
- NAD + 5beta-Cholestane-3alpha,7alpha,26-triol <-> H+ + NADH + 3alpha,7alpha-Dihydroxy-5beta-cholestan-26-al in the cytosol. rxn03282 (EC 1.1.1.1), encoded by gnl_DSMZ_unitig_0_quiver_consensus_2972140_2971001.
- NAD + 3,4-Dihydroxyphenylethyleneglycol <-> H+ + NADH + 3,4-Dihydroxymandelaldehyde in the cytosol. 3,4-Dihydroxyphenylethyleneglycol:NAD+ oxidoreductase (EC 1.1.1.1), encoded by gnl_DSMZ_unitig_0_quiver_consensus_2972140_2971001.
- NAD + Isoamyl alcohol <-> H+ + NADH + 3-Methylbutanal in the cytosol. 3-Methylbutanol:NAD(P) oxidoreductase (EC 1.1.1.1), encoded by gnl_DSMZ_unitig_0_quiver_consensus_2972140_2971001.
- NAD + 1-Naphthalenemethanol <-> H+ + NADH + 1-Naphthaldehyde in the cytosol. 1-hydroxymethylnaphthalene:NAD+ oxidoreductase (EC 1.1.1.1), encoded by gnl_DSMZ_unitig_0_quiver_consensus_2972140_2971001.
- NAD + (2-Naphthyl)methanol <-> H+ + NADH + 2-Naphthaldehyde in the cytosol. (2-naphthyl)methanol:NAD+ oxidoreductase (EC 1.1.1.1), encoded by gnl_DSMZ_unitig_0_quiver_consensus_2972140_2971001.
- H+ + NADH + Chloral hydrate -> H2O + NAD + Trichloroethanol in the cytosol. Trichloroethanol:NAD+ oxidoreductase (EC 1.1.1.1), encoded by gnl_DSMZ_unitig_0_quiver_consensus_2972140_2971001.
- H+ + NADH + Aldophosphamide <-> NAD + Alcophosphamide in the cytosol. alcophosphamide:NAD+ oxidoreductase (EC 1.1.1.1), encoded by gnl_DSMZ_unitig_0_quiver_consensus_2972140_2971001.
- NAD + 2-Phenyl-1,3-propanediol monocarbamate <-> H+ + NADH + 3-Carbamoyl-2-phenylpropionaldehyde in the cytosol. 2-phenyl-1,3-propanediol monocarbamate:NAD+ oxidoreductase (EC 1.1.1.1), encoded by gnl_DSMZ_unitig_0_quiver_consensus_2972140_2971001.
- NAD + 4-Hydroxy-5-phenyltetrahydro-1,3-oxazin-2-one <-> H+ + NADH + 5-Phenyl-1,3-oxazinane-2,4-dione in the cytosol. 4-hydroxy-5-phenyltetrahydro-1,3-oxazin-2-one:NAD+ oxidoreductase (EC 1.1.1.1), encoded by gnl_DSMZ_unitig_0_quiver_consensus_2972140_2971001.
- NAD + trans-3-Chloro-2-propene-1-ol <-> H+ + NADH + 3-Chloroallyl aldehyde in the cytosol. trans-3-Chloro-2-propene-1-ol:NAD+ oxidoreductase (EC 1.1.1.1), encoded by gnl_DSMZ_unitig_0_quiver_consensus_2972140_2971001.
- NAD + cis-3-Chloro-2-propene-1-ol <-> H+ + NADH + cis-3-Chloroallyl aldehyde in the cytosol. cis-3-Chloro-2-propene-1-ol:NAD+ oxidoreductase (EC 1.1.1.1), encoded by gnl_DSMZ_unitig_0_quiver_consensus_2972140_2971001.

Genes: gnl_DSMZ_unitig_0_quiver_consensus_2972140_2971001, gnl_DSMZ_unitig_0_quiver_consensus_3103275_3102448, gnl_DSMZ_unitig_0_quiver_consensus_3231170_3232030, gnl_DSMZ_unitig_0_quiver_consensus_943198_944280, gnl_DSMZ_unitig_0_quiver_consensus_2963913_2965154

Subsystem: L-valine degradation II